One subsystem of SGB_010 (petemeng/metagenomics-best-practices), a genome-scale metabolic model of an organism or community that the file does not name: 6 reactions and 3 genes.

reaction | equation | compartment | EC | gene rule | PMID
L-Fuculose-1-phosphate lactaldehyde-lyase | L-Fuculose1-phosphate <-> Glycerone-phosphate + L-Lactaldehyde | cytosol | 4.1.2.17 | SGB_010__k141_30990_19 | -
(S)-lactaldehyde:NAD+ oxidoreductase | H2O + NAD + L-Lactaldehyde -> 2 H+ + NADH + L-Lactate | cytosol | 1.2.1.22 | SGB_010__k141_30990_10 | -
RXN-8075 | Glyceraldehyde3-phosphate -> Phosphate + enolaldehyde | cytosol | - | SGB_010__k141_55803_69 | -
RXN-10054 | enolaldehyde -> 2-Oxopropanal | cytosol | - | - | -
Pyruvaldehyde:NAD+ oxidoreductase | H2O + NAD + 2-Oxopropanal -> 2 H+ + Pyruvate + NADH | cytosol | 1.2.1.22 | SGB_010__k141_30990_10 | -
methylglyoxal reductase (F420-dependent) | 2-Oxopropanal + Reduced coenzyme F420 -> L-Lactaldehyde + Coenzyme F420 | cytosol | 1.1.98.5 | - | -

Genes: SGB_010__k141_30990_10, SGB_010__k141_30990_19, SGB_010__k141_55803_69

Subsystem: lactate biosynthesis (archaea)